Pathway: Tryptophan metabolism - Psychrobacter sp. SC65A.3
KEGG pathway psye00380
Organism: Psychrobacter sp. SC65A.3 (Prokaryotes > Bacteria > other Gammaproteobacteria > Psychrobacter)
Projected from a reference pathway through KEGG orthologs, so not all of it need apply to this organism.
Only part of this genome's gene assignments is listed here.
Class: Metabolism > Amino acid metabolism

Reactions:
- 3-Hydroxyanthranilate => Cinnavalininate. 2 3-Hydroxyanthranilate + 4 Oxygen <=> Cinnavalininate + 2 Superoxide + 2 Hydrogen peroxide + 2 H+ (R02670, EC 1.11.1.6). Catalysed by catalase: katA (SC65A3_00526).
